Organism: Mus musculus
Category: Metabolic

Reactions
1. NADH + Dihydroxyacetone phosphate + Hydrogen Ion => NAD + Glycerol 3-phosphate; catalysed by Glycerol-3-phosphate dehydrogenase [NAD(+)], cytoplasmic (Gpd1)
2. Dihomo-gamma-Linolenoyl-CoA + Glycerol 3-phosphate => Coenzyme A + LPA(20:3(8Z,11Z,14Z)/0:0); catalysed by Glycerol-3-phosphate acyltransferase 1, mitochondrial (Gpam)
3. Transport: LPA(20:3(8Z,11Z,14Z)/0:0) [Mitochondrial Outer Membrane] => LPA(20:3(8Z,11Z,14Z)/0:0) [Endoplasmic Reticulum Membrane]
4. Eicosatetraenoyl-CoA + LPA(20:3(8Z,11Z,14Z)/0:0) => Coenzyme A + PA(20:3(8Z,11Z,14Z)/20:4(8Z,11Z,14Z,17Z)); catalysed by 1-acyl-sn-glycerol-3-phosphate acyltransferase beta (Agpat2)
5. Water + PA(20:3(8Z,11Z,14Z)/20:4(8Z,11Z,14Z,17Z)) => DG(20:3(8Z,11Z,14Z)/20:4(8Z,11Z,14Z,17Z)/0:0) + Phosphate; catalysed by Phosphatidate phosphatase LPIN1 (Lpin1)
6. DG(20:3(8Z,11Z,14Z)/20:4(8Z,11Z,14Z,17Z)/0:0) + Erucoyl-CoA => Coenzyme A + TG(20:3(8Z,11Z,14Z)/20:4(8Z,11Z,14Z,17Z)/22:1(13Z)); catalysed by Diacylglycerol O-acyltransferase 1 (Dgat1)

Linked pathways
Glycolysis via Dihydroxyacetone phosphate

Proteins
Diacylglycerol O-acyltransferase 1 (Dgat1, Q9Z2A7); Glycerol-3-phosphate acyltransferase 1, mitochondrial (Gpam, Q61586); Phosphatidate phosphatase LPIN1 (Lpin1, Q91ZP3); 1-acyl-sn-glycerol-3-phosphate acyltransferase beta (Agpat2, Q8K3K7); Glycerol-3-phosphate dehydrogenase [NAD(+)], cytoplasmic (Gpd1, P13707)

Metabolites
Coenzyme A; DG(20:3(8Z,11Z,14Z)/20:4(8Z,11Z,14Z,17Z)/0:0); Dihomo-gamma-Linolenoyl-CoA; Dihydroxyacetone phosphate; Eicosatetraenoyl-CoA; Erucoyl-CoA; Glycerol 3-phosphate; Hydrogen Ion; LPA(20:3(8Z,11Z,14Z)/0:0); NAD; NADH; PA(20:3(8Z,11Z,14Z)/20:4(8Z,11Z,14Z,17Z)); Phosphate; TG(20:3(8Z,11Z,14Z)/20:4(8Z,11Z,14Z,17Z)/22:1(13Z)); Water

Summary
A triglyceride (TG, triacylglycerol, TAG, or triacylglyceride) is an ester derived from glycerol and three fatty acids. Triglycerides are the main constituents of body fat in humans and other animals, as well as vegetable fat. They are also present in the blood to enable the bidirectional transference of adipose fat and blood glucose from the liver, and are a major component of human skin oils (Wikipedia). De novo biosynthesis of triglycerides is also known as the phosphatidic acid pathway, and it is mainly associated with the liver and adipose tissue. All membrane-localized enzymes are coloured dark green in the image. First, dihydroxyacetone phosphate (or glycerone phosphate) from glycolysis is used by the cytosolic enzyme glycerol-3-phosphate dehydrogenase [NAD(+)] to synthesize sn-glycerol 3-phosphate. Second, the mitochondrial outer membrane enzyme glycerol-3-phosphate acyltransferase esterifies an acyl-group to the sn-1 position of sn-glycerol 3-phosphate to form 1-acyl-sn-glycerol 3-phosphate (lysophosphatidic acid or LPA). The next three steps are localized to the endoplasmic reticulum membrane. The enzyme 1-acyl-sn-glycerol-3-phosphate acyltransferase converts LPA into phosphatidic acid (1,2-diacyl-sn-glycerol 3-phosphate) by esterifying an acyl-group to the sn-2 position of the glycerol backbone. Next, magnesium-dependent phosphatidate phosphatase catalyzes the conversion of phosphatidic acid into diacylglycerol. Last, the enzyme diacylglycerol O-acyltransferase synthesizes triacylglycerol from diacylglycerol and a fatty acyl-CoA.

References
PMID 8944226

Pathway: De Novo Triacylglycerol Biosynthesis TG(20:3(8Z,11Z,14Z)/20:4(8Z,11Z,14Z,17Z)/22:1(13Z)) (SMP0067977, PW068987)